# Fatty acid metabolism - Primulina eburnea
KEGG pathway pebu01212
Organism: Primulina eburnea (Eukaryotes > Plants > Eudicots > African violet family)
Projected from a reference pathway through KEGG orthologs, so not all of it need apply to this organism.
Class: Pathway map

## Fatty acid biosynthesis, elongation (module M00083, complete in this genome)
1. Acetyl-[acyl-carrier protein] + Malonyl-[acyl-carrier protein] => Acetoacetyl-[acp]. Acetyl-[acyl-carrier protein] + Malonyl-[acyl-carrier protein] <=> Acetoacetyl-[acp] + CO2 + Acyl-carrier protein (R04355, EC 2.3.1.179). Catalysed by 3-oxoacyl-[acyl-carrier-protein] synthase II: 140803594, 140804187, 140804272, 140811961, 140815322, 140816509, 140825130, 140829118, 140832053.
2. Acetoacetyl-[acp] => (3R)-3-Hydroxybutanoyl-[acyl-carrier protein]. (3R)-3-Hydroxybutanoyl-[acyl-carrier protein] + NADP+ <=> Acetoacetyl-[acp] + NADPH + H+ (R04533, EC 1.1.1.100). Catalysed by 3-oxoacyl-[acyl-carrier protein] reductase: 140809418, 140818187.
3. (3R)-3-Hydroxybutanoyl-[acyl-carrier protein] => But-2-enoyl-[acyl-carrier protein]. (3R)-3-Hydroxybutanoyl-[acyl-carrier protein] <=> But-2-enoyl-[acyl-carrier protein] + H2O (R04428, EC 4.2.1.59). Catalysed by 3-hydroxyacyl-[acyl-carrier-protein] dehydratase: 140810726, 140814790, 140829419.
4. But-2-enoyl-[acyl-carrier protein] => Butyryl-[acp]. Butyryl-[acp] + NAD+ <=> But-2-enoyl-[acyl-carrier protein] + NADH + H+ (R04429, EC 1.3.1.9). Catalysed by enoyl-[acyl-carrier protein] reductase I: 140825302, 140832211, 140839470, 140839471, 140840268. Alternatively: Butyryl-[acp] + NADP+ <=> But-2-enoyl-[acyl-carrier protein] + NADPH + H+ (R04430, EC 1.3.1.10, 1.3.1.-). Catalysed by enoyl-[acyl-carrier protein] reductase I: 140825302, 140832211, 140839470, 140839471, 140840268; mitochondrial enoyl-[acyl-carrier protein] reductase / trans-2-enoyl-CoA reductase: 140823050.
5. Butyryl-[acp] + Malonyl-[acyl-carrier protein] => 3-Oxohexanoyl-[acp]. Butyryl-[acp] + Malonyl-[acyl-carrier protein] <=> 3-Oxohexanoyl-[acp] + CO2 + Acyl-carrier protein (R04952, EC 2.3.1.179). Catalysed by 3-oxoacyl-[acyl-carrier-protein] synthase II: 140803594, 140804187, 140804272, 140811961, 140815322, 140816509, 140825130, 140829118, 140832053.
6. 3-Oxohexanoyl-[acp] => (3R)-3-Hydroxyhexanoyl-[acyl-carrier protein]. (3R)-3-Hydroxyhexanoyl-[acyl-carrier protein] + NADP+ <=> 3-Oxohexanoyl-[acp] + NADPH + H+ (R04953, EC 1.1.1.100). Catalysed by 3-oxoacyl-[acyl-carrier protein] reductase: 140809418, 140818187.
7. (3R)-3-Hydroxyhexanoyl-[acyl-carrier protein] => trans-Hex-2-enoyl-[acp]. (3R)-3-Hydroxyhexanoyl-[acyl-carrier protein] <=> trans-Hex-2-enoyl-[acp] + H2O (R04954, EC 4.2.1.59). Catalysed by 3-hydroxyacyl-[acyl-carrier-protein] dehydratase: 140810726, 140814790, 140829419.
8. trans-Hex-2-enoyl-[acp] => Hexanoyl-[acp]. Hexanoyl-[acp] + NAD+ <=> trans-Hex-2-enoyl-[acp] + NADH + H+ (R04955, EC 1.3.1.9). Catalysed by enoyl-[acyl-carrier protein] reductase I: 140825302, 140832211, 140839470, 140839471, 140840268. Alternatively: Hexanoyl-[acp] + NADP+ <=> trans-Hex-2-enoyl-[acp] + NADPH + H+ (R04956, EC 1.3.1.10, 1.3.1.-). Catalysed by enoyl-[acyl-carrier protein] reductase I: 140825302, 140832211, 140839470, 140839471, 140840268; mitochondrial enoyl-[acyl-carrier protein] reductase / trans-2-enoyl-CoA reductase: 140823050.
9. Hexanoyl-[acp] + Malonyl-[acyl-carrier protein] => 3-Oxooctanoyl-[acp]. Hexanoyl-[acp] + Malonyl-[acyl-carrier protein] <=> 3-Oxooctanoyl-[acp] + CO2 + Acyl-carrier protein (R04957, EC 2.3.1.179). Catalysed by 3-oxoacyl-[acyl-carrier-protein] synthase II: 140803594, 140804187, 140804272, 140811961, 140815322, 140816509, 140825130, 140829118, 140832053.
10. 3-Oxooctanoyl-[acp] => (3R)-3-Hydroxyoctanoyl-[acyl-carrier protein]. (3R)-3-Hydroxyoctanoyl-[acyl-carrier protein] + NADP+ <=> 3-Oxooctanoyl-[acp] + NADPH + H+ (R04536, EC 1.1.1.100). Catalysed by 3-oxoacyl-[acyl-carrier protein] reductase: 140809418, 140818187.
11. (3R)-3-Hydroxyoctanoyl-[acyl-carrier protein] => trans-Oct-2-enoyl-[acp]. (3R)-3-Hydroxyoctanoyl-[acyl-carrier protein] <=> trans-Oct-2-enoyl-[acp] + H2O (R04537, EC 4.2.1.59). Catalysed by 3-hydroxyacyl-[acyl-carrier-protein] dehydratase: 140810726, 140814790, 140829419.
12. trans-Oct-2-enoyl-[acp] => Octanoyl-[acp]. Octanoyl-[acp] + NAD+ <=> trans-Oct-2-enoyl-[acp] + NADH + H+ (R04958, EC 1.3.1.9). Catalysed by enoyl-[acyl-carrier protein] reductase I: 140825302, 140832211, 140839470, 140839471, 140840268. Alternatively: Octanoyl-[acp] + NADP+ <=> trans-Oct-2-enoyl-[acp] + NADPH + H+ (R04959, EC 1.3.1.10, 1.3.1.-). Catalysed by enoyl-[acyl-carrier protein] reductase I: 140825302, 140832211, 140839470, 140839471, 140840268; mitochondrial enoyl-[acyl-carrier protein] reductase / trans-2-enoyl-CoA reductase: 140823050.
13. Octanoyl-[acp] + Malonyl-[acyl-carrier protein] => 3-Oxodecanoyl-[acp]. Octanoyl-[acp] + Malonyl-[acyl-carrier protein] <=> 3-Oxodecanoyl-[acp] + CO2 + Acyl-carrier protein (R04960, EC 2.3.1.179). Catalysed by 3-oxoacyl-[acyl-carrier-protein] synthase II: 140803594, 140804187, 140804272, 140811961, 140815322, 140816509, 140825130, 140829118, 140832053.
14. 3-Oxodecanoyl-[acp] => (3R)-3-Hydroxydecanoyl-[acyl-carrier protein]. (3R)-3-Hydroxydecanoyl-[acyl-carrier protein] + NADP+ <=> 3-Oxodecanoyl-[acp] + NADPH (R04534, EC 1.1.1.100). Catalysed by 3-oxoacyl-[acyl-carrier protein] reductase: 140809418, 140818187.
15. (3R)-3-Hydroxydecanoyl-[acyl-carrier protein] => trans-Dec-2-enoyl-[acp]. (3R)-3-Hydroxydecanoyl-[acyl-carrier protein] <=> trans-Dec-2-enoyl-[acp] + H2O (R04535, EC 4.2.1.59). Catalysed by 3-hydroxyacyl-[acyl-carrier-protein] dehydratase: 140810726, 140814790, 140829419.
16. trans-Dec-2-enoyl-[acp] => Decanoyl-[acp]. Decanoyl-[acp] + NAD+ <=> trans-Dec-2-enoyl-[acp] + NADH + H+ (R04961, EC 1.3.1.9). Catalysed by enoyl-[acyl-carrier protein] reductase I: 140825302, 140832211, 140839470, 140839471, 140840268. Alternatively: Decanoyl-[acp] + NADP+ <=> trans-Dec-2-enoyl-[acp] + NADPH + H+ (R04962, EC 1.3.1.10, 1.3.1.-). Catalysed by enoyl-[acyl-carrier protein] reductase I: 140825302, 140832211, 140839470, 140839471, 140840268; mitochondrial enoyl-[acyl-carrier protein] reductase / trans-2-enoyl-CoA reductase: 140823050.
17. Decanoyl-[acp] + Malonyl-[acyl-carrier protein] => 3-Oxododecanoyl-[acp]. Decanoyl-[acp] + Malonyl-[acyl-carrier protein] <=> 3-Oxododecanoyl-[acp] + CO2 + Acyl-carrier protein (R04963, EC 2.3.1.179). Catalysed by 3-oxoacyl-[acyl-carrier-protein] synthase II: 140803594, 140804187, 140804272, 140811961, 140815322, 140816509, 140825130, 140829118, 140832053.
18. 3-Oxododecanoyl-[acp] => (3R)-3-Hydroxydodecanoyl-[acyl-carrier protein]. (3R)-3-Hydroxydodecanoyl-[acyl-carrier protein] + NADP+ <=> 3-Oxododecanoyl-[acp] + NADPH + H+ (R04964, EC 1.1.1.100). Catalysed by 3-oxoacyl-[acyl-carrier protein] reductase: 140809418, 140818187.
19. (3R)-3-Hydroxydodecanoyl-[acyl-carrier protein] => trans-Dodec-2-enoyl-[acp]. (3R)-3-Hydroxydodecanoyl-[acyl-carrier protein] <=> trans-Dodec-2-enoyl-[acp] + H2O (R04965, EC 4.2.1.59). Catalysed by 3-hydroxyacyl-[acyl-carrier-protein] dehydratase: 140810726, 140814790, 140829419.
20. trans-Dodec-2-enoyl-[acp] => Dodecanoyl-[acyl-carrier protein]. Dodecanoyl-[acyl-carrier protein] + NAD+ <=> trans-Dodec-2-enoyl-[acp] + NADH + H+ (R04724, EC 1.3.1.9). Catalysed by enoyl-[acyl-carrier protein] reductase I: 140825302, 140832211, 140839470, 140839471, 140840268. Alternatively: Dodecanoyl-[acyl-carrier protein] + NADP+ <=> trans-Dodec-2-enoyl-[acp] + NADPH + H+ (R04725, EC 1.3.1.10, 1.3.1.-). Catalysed by enoyl-[acyl-carrier protein] reductase I: 140825302, 140832211, 140839470, 140839471, 140840268; mitochondrial enoyl-[acyl-carrier protein] reductase / trans-2-enoyl-CoA reductase: 140823050.
21. Dodecanoyl-[acyl-carrier protein] + Malonyl-[acyl-carrier protein] => 3-Oxotetradecanoyl-[acp]. Dodecanoyl-[acyl-carrier protein] + Malonyl-[acyl-carrier protein] <=> 3-Oxotetradecanoyl-[acp] + CO2 + Acyl-carrier protein (R04726, EC 2.3.1.179). Catalysed by 3-oxoacyl-[acyl-carrier-protein] synthase II: 140803594, 140804187, 140804272, 140811961, 140815322, 140816509, 140825130, 140829118, 140832053.
22. 3-Oxotetradecanoyl-[acp] => (3R)-3-Hydroxytetradecanoyl-[acyl-carrier protein]. (3R)-3-Hydroxytetradecanoyl-[acyl-carrier protein] + NADP+ <=> 3-Oxotetradecanoyl-[acp] + NADPH + H+ (R04566, EC 1.1.1.100). Catalysed by 3-oxoacyl-[acyl-carrier protein] reductase: 140809418, 140818187.
23. (3R)-3-Hydroxytetradecanoyl-[acyl-carrier protein] => trans-Tetradec-2-enoyl-[acp]. (3R)-3-Hydroxytetradecanoyl-[acyl-carrier protein] <=> trans-Tetradec-2-enoyl-[acp] + H2O (R04568, EC 4.2.1.59). Catalysed by 3-hydroxyacyl-[acyl-carrier-protein] dehydratase: 140810726, 140814790, 140829419.
24. trans-Tetradec-2-enoyl-[acp] => Tetradecanoyl-[acp]. Tetradecanoyl-[acp] + NAD+ <=> trans-Tetradec-2-enoyl-[acp] + NADH + H+ (R04966, EC 1.3.1.9). Catalysed by enoyl-[acyl-carrier protein] reductase I: 140825302, 140832211, 140839470, 140839471, 140840268. Alternatively: Tetradecanoyl-[acp] + NADP+ <=> trans-Tetradec-2-enoyl-[acp] + NADPH + H+ (R04967, EC 1.3.1.10, 1.3.1.-). Catalysed by enoyl-[acyl-carrier protein] reductase I: 140825302, 140832211, 140839470, 140839471, 140840268; mitochondrial enoyl-[acyl-carrier protein] reductase / trans-2-enoyl-CoA reductase: 140823050.
25. Tetradecanoyl-[acp] + Malonyl-[acyl-carrier protein] => 3-Oxohexadecanoyl-[acp]. Tetradecanoyl-[acp] + Malonyl-[acyl-carrier protein] <=> 3-Oxohexadecanoyl-[acp] + CO2 + Acyl-carrier protein (R04968, EC 2.3.1.179). Catalysed by 3-oxoacyl-[acyl-carrier-protein] synthase II: 140803594, 140804187, 140804272, 140811961, 140815322, 140816509, 140825130, 140829118, 140832053.
26. 3-Oxohexadecanoyl-[acp] => (3R)-3-Hydroxypalmitoyl-[acyl-carrier protein]. (3R)-3-Hydroxypalmitoyl-[acyl-carrier protein] + NADP+ <=> 3-Oxohexadecanoyl-[acp] + NADPH + H+ (R04543, EC 1.1.1.100). Catalysed by 3-oxoacyl-[acyl-carrier protein] reductase: 140809418, 140818187.
27. (3R)-3-Hydroxypalmitoyl-[acyl-carrier protein] => trans-Hexadec-2-enoyl-[acp]. (3R)-3-Hydroxypalmitoyl-[acyl-carrier protein] <=> trans-Hexadec-2-enoyl-[acp] + H2O (R04544, EC 4.2.1.59). Catalysed by 3-hydroxyacyl-[acyl-carrier-protein] dehydratase: 140810726, 140814790, 140829419.
28. trans-Hexadec-2-enoyl-[acp] => Hexadecanoyl-[acp]. Hexadecanoyl-[acp] + NAD+ <=> trans-Hexadec-2-enoyl-[acp] + NADH + H+ (R04969, EC 1.3.1.9). Catalysed by enoyl-[acyl-carrier protein] reductase I: 140825302, 140832211, 140839470, 140839471, 140840268. Alternatively: Hexadecanoyl-[acp] + NADP+ <=> trans-Hexadec-2-enoyl-[acp] + NADPH + H+ (R04970, EC 1.3.1.10, 1.3.1.-). Catalysed by enoyl-[acyl-carrier protein] reductase I: 140825302, 140832211, 140839470, 140839471, 140840268; mitochondrial enoyl-[acyl-carrier protein] reductase / trans-2-enoyl-CoA reductase: 140823050.

## beta-Oxidation (module M00087, complete in this genome)
1. Palmitoyl-CoA => trans-Hexadec-2-enoyl-CoA. Palmitoyl-CoA + FAD <=> trans-Hexadec-2-enoyl-CoA + FADH2 (R01279, EC 1.3.8.7). Catalysed by acyl-CoA dehydrogenase: 140811661.
2. trans-Hexadec-2-enoyl-CoA <=> (S)-3-Hydroxyhexadecanoyl-CoA. (S)-3-Hydroxyhexadecanoyl-CoA <=> trans-Hexadec-2-enoyl-CoA + H2O (R04738, EC 4.2.1.17). Catalysed by enoyl-CoA hydratase: 140833103, 140833106, 140833116; enoyl-CoA hydratase/3-hydroxyacyl-CoA dehydrogenase: 140825422, 140827942, 140832292, 140832358, 140833133.
3. (S)-3-Hydroxyhexadecanoyl-CoA <=> 3-Oxopalmitoyl-CoA. (S)-3-Hydroxyhexadecanoyl-CoA + NAD+ <=> 3-Oxopalmitoyl-CoA + NADH + H+ (R04737, EC 1.1.1.211, 1.1.1.35). Catalysed by enoyl-CoA hydratase/3-hydroxyacyl-CoA dehydrogenase: 140825422, 140827942, 140832292, 140832358, 140833133.
4. 3-Oxopalmitoyl-CoA <=> Tetradecanoyl-CoA + Acetyl-CoA. Tetradecanoyl-CoA + Acetyl-CoA <=> CoA + 3-Oxopalmitoyl-CoA (R03991, EC 2.3.1.16). Catalysed by acetyl-CoA acyltransferase 1: 140812454, 140814428, 140830878.
5. Tetradecanoyl-CoA => trans-Tetradec-2-enoyl-CoA. Tetradecanoyl-CoA + FAD <=> trans-Tetradec-2-enoyl-CoA + FADH2 (R03990, EC 1.3.8.7). Catalysed by acyl-CoA dehydrogenase: 140811661.
6. trans-Tetradec-2-enoyl-CoA <=> (S)-3-Hydroxytetradecanoyl-CoA. (S)-3-Hydroxytetradecanoyl-CoA <=> trans-Tetradec-2-enoyl-CoA + H2O (R04740, EC 4.2.1.17). Catalysed by enoyl-CoA hydratase: 140833103, 140833106, 140833116; enoyl-CoA hydratase/3-hydroxyacyl-CoA dehydrogenase: 140825422, 140827942, 140832292, 140832358, 140833133.
7. (S)-3-Hydroxytetradecanoyl-CoA <=> 3-Oxotetradecanoyl-CoA. (S)-3-Hydroxytetradecanoyl-CoA + NAD+ <=> 3-Oxotetradecanoyl-CoA + NADH (R04739, EC 1.1.1.211, 1.1.1.35). Catalysed by enoyl-CoA hydratase/3-hydroxyacyl-CoA dehydrogenase: 140825422, 140827942, 140832292, 140832358, 140833133.
8. 3-Oxotetradecanoyl-CoA <=> Lauroyl-CoA + Acetyl-CoA. Lauroyl-CoA + Acetyl-CoA <=> CoA + 3-Oxotetradecanoyl-CoA (R03858, EC 2.3.1.16). Catalysed by acetyl-CoA acyltransferase 1: 140812454, 140814428, 140830878.
9. Lauroyl-CoA => 2-trans-Dodecenoyl-CoA. Lauroyl-CoA + FAD <=> 2-trans-Dodecenoyl-CoA + FADH2 (R03857, EC 1.3.8.7). Catalysed by acyl-CoA dehydrogenase: 140811661.
10. 2-trans-Dodecenoyl-CoA <=> (S)-3-Hydroxydodecanoyl-CoA. (S)-3-Hydroxydodecanoyl-CoA <=> 2-trans-Dodecenoyl-CoA + H2O (R04170, EC 4.2.1.17). Catalysed by enoyl-CoA hydratase: 140833103, 140833106, 140833116; enoyl-CoA hydratase/3-hydroxyacyl-CoA dehydrogenase: 140825422, 140827942, 140832292, 140832358, 140833133.
11. (S)-3-Hydroxydodecanoyl-CoA <=> 3-Oxododecanoyl-CoA. (S)-3-Hydroxydodecanoyl-CoA + NAD+ <=> 3-Oxododecanoyl-CoA + NADH + H+ (R04741, EC 1.1.1.211, 1.1.1.35). Catalysed by enoyl-CoA hydratase/3-hydroxyacyl-CoA dehydrogenase: 140825422, 140827942, 140832292, 140832358, 140833133.
12. 3-Oxododecanoyl-CoA <=> Decanoyl-CoA + Acetyl-CoA. Decanoyl-CoA + Acetyl-CoA <=> CoA + 3-Oxododecanoyl-CoA (R04742, EC 2.3.1.16). Catalysed by acetyl-CoA acyltransferase 1: 140812454, 140814428, 140830878.
13. Decanoyl-CoA => trans-Dec-2-enoyl-CoA. Decanoyl-CoA + FAD <=> trans-Dec-2-enoyl-CoA + FADH2 (R04754, EC 1.3.8.7). Catalysed by acyl-CoA dehydrogenase: 140811661.
14. trans-Dec-2-enoyl-CoA <=> (S)-Hydroxydecanoyl-CoA. (S)-Hydroxydecanoyl-CoA <=> trans-Dec-2-enoyl-CoA + H2O (R04744, EC 4.2.1.17). Catalysed by enoyl-CoA hydratase: 140833103, 140833106, 140833116; enoyl-CoA hydratase/3-hydroxyacyl-CoA dehydrogenase: 140825422, 140827942, 140832292, 140832358, 140833133.
15. (S)-Hydroxydecanoyl-CoA <=> 3-Oxodecanoyl-CoA. (S)-Hydroxydecanoyl-CoA + NAD+ <=> 3-Oxodecanoyl-CoA + NADH + H+ (R04743, EC 1.1.1.211, 1.1.1.35). Catalysed by enoyl-CoA hydratase/3-hydroxyacyl-CoA dehydrogenase: 140825422, 140827942, 140832292, 140832358, 140833133.
16. 3-Oxodecanoyl-CoA <=> Octanoyl-CoA + Acetyl-CoA. Octanoyl-CoA + Acetyl-CoA <=> CoA + 3-Oxodecanoyl-CoA (R03778, EC 2.3.1.16). Catalysed by acetyl-CoA acyltransferase 1: 140812454, 140814428, 140830878.
17. Octanoyl-CoA => trans-Oct-2-enoyl-CoA. Octanoyl-CoA + FAD <=> trans-Oct-2-enoyl-CoA + FADH2 (R03777, EC 1.3.8.7). Catalysed by acyl-CoA dehydrogenase: 140811661.
18. trans-Oct-2-enoyl-CoA <=> (S)-3-Hydroxyoctanoyl-CoA. (S)-3-Hydroxyoctanoyl-CoA <=> trans-Oct-2-enoyl-CoA + H2O (R04746, EC 4.2.1.17). Catalysed by enoyl-CoA hydratase: 140833103, 140833106, 140833116; enoyl-CoA hydratase/3-hydroxyacyl-CoA dehydrogenase: 140825422, 140827942, 140832292, 140832358, 140833133.
19. (S)-3-Hydroxyoctanoyl-CoA <=> 3-Oxooctanoyl-CoA. (S)-3-Hydroxyoctanoyl-CoA + NAD+ <=> 3-Oxooctanoyl-CoA + NADH + H+ (R04745, EC 1.1.1.211, 1.1.1.35). Catalysed by enoyl-CoA hydratase/3-hydroxyacyl-CoA dehydrogenase: 140825422, 140827942, 140832292, 140832358, 140833133.
20. 3-Oxooctanoyl-CoA <=> Hexanoyl-CoA + Acetyl-CoA. Hexanoyl-CoA + Acetyl-CoA <=> CoA + 3-Oxooctanoyl-CoA (R04747, EC 2.3.1.16). Catalysed by acetyl-CoA acyltransferase 1: 140812454, 140814428, 140830878.
21. Hexanoyl-CoA => trans-Hex-2-enoyl-CoA. Hexanoyl-CoA + FAD <=> trans-Hex-2-enoyl-CoA + FADH2 (R04751, EC 1.3.8.7). Catalysed by acyl-CoA dehydrogenase: 140811661.
22. trans-Hex-2-enoyl-CoA <=> (S)-Hydroxyhexanoyl-CoA. (S)-Hydroxyhexanoyl-CoA <=> trans-Hex-2-enoyl-CoA + H2O (R04749, EC 4.2.1.17). Catalysed by enoyl-CoA hydratase: 140833103, 140833106, 140833116; enoyl-CoA hydratase/3-hydroxyacyl-CoA dehydrogenase: 140825422, 140827942, 140832292, 140832358, 140833133.
23. (S)-Hydroxyhexanoyl-CoA <=> 3-Oxohexanoyl-CoA. (S)-Hydroxyhexanoyl-CoA + NAD+ <=> 3-Oxohexanoyl-CoA + NADH + H+ (R04748, EC 1.1.1.211, 1.1.1.35). Catalysed by enoyl-CoA hydratase/3-hydroxyacyl-CoA dehydrogenase: 140825422, 140827942, 140832292, 140832358, 140833133.
24. 3-Oxohexanoyl-CoA <=> Butanoyl-CoA + Acetyl-CoA. Acetyl-CoA + Butanoyl-CoA <=> CoA + 3-Oxohexanoyl-CoA (R01177, EC 2.3.1.16, 2.3.1.9). Catalysed by acetyl-CoA C-acetyltransferase: 140809457, 140811542, 140813677, 140841552; acetyl-CoA acyltransferase 1: 140812454, 140814428, 140830878.
25. Butanoyl-CoA <=> Crotonoyl-CoA. Butanoyl-CoA + FAD <=> FADH2 + Crotonoyl-CoA (R01175, EC 1.3.8.7). Catalysed by acyl-CoA dehydrogenase: 140811661.
26. Crotonoyl-CoA <=> (S)-3-Hydroxybutanoyl-CoA. (S)-3-Hydroxybutanoyl-CoA <=> Crotonoyl-CoA + H2O (R03026, EC 4.2.1.17). Catalysed by enoyl-CoA hydratase: 140833103, 140833106, 140833116; enoyl-CoA hydratase/3-hydroxyacyl-CoA dehydrogenase: 140825422, 140827942, 140832292, 140832358, 140833133.
27. (S)-3-Hydroxybutanoyl-CoA <=> Acetoacetyl-CoA. (S)-3-Hydroxybutanoyl-CoA + NAD+ <=> Acetoacetyl-CoA + NADH + H+ (R01975, EC 1.1.1.35). Catalysed by enoyl-CoA hydratase/3-hydroxyacyl-CoA dehydrogenase: 140825422, 140827942, 140832292, 140832358, 140833133.
28. Acetoacetyl-CoA <=> Acetyl-CoA. 2 Acetyl-CoA <=> CoA + Acetoacetyl-CoA (R00238, EC 2.3.1.16, 2.3.1.9). Catalysed by acetyl-CoA C-acetyltransferase: 140809457, 140811542, 140813677, 140841552; acetyl-CoA acyltransferase 1: 140812454, 140814428, 140830878.

## Fatty acid biosynthesis, initiation (module M00082, complete in this genome)
1. Acetyl-CoA => Malonyl-CoA. ATP + Acetyl-CoA + HCO3- <=> ADP + Orthophosphate + Malonyl-CoA (R00742, EC 6.4.1.2). Catalysed by acetyl-CoA carboxylase, biotin carboxylase subunit: 140816246; acetyl-CoA carboxylase carboxyl transferase subunit beta: accD (34730790); acetyl-CoA carboxylase biotin carboxyl carrier protein: 140803285, 140804678, 140823037, 140824569; acetyl-CoA carboxylase / biotin carboxylase 1: 140827549, 140832817, 140842491.
2. Malonyl-CoA => Malonyl-[acyl-carrier protein]. Malonyl-CoA + Acyl-carrier protein <=> CoA + Malonyl-[acyl-carrier protein] (R01626, EC 2.3.1.39). Catalysed by [acyl-carrier-protein] S-malonyltransferase: 140830915, 140833990.
3. From the substrate of step 1: Acetyl-CoA => Acetyl-[acyl-carrier protein]. Reaction R01624. No gene is listed for this step.
4. Acetyl-[acyl-carrier protein] + Malonyl-[acyl-carrier protein] => Acetoacetyl-[acp]. Reaction R04355 (140803594, 140804187, 140804272, 140811961, 140815322, 140816509, 140825130, 140829118, 140832053), as in step 1 of module M00083.
Alternative to steps 3-4: Acetyl-CoA + Malonyl-[acyl-carrier protein] => Acetoacetyl-[acp]. Acetyl-CoA + Malonyl-[acyl-carrier protein] <=> Acetoacetyl-[acp] + CoA + CO2 (R10707, EC 2.3.1.180). Catalysed by 3-oxoacyl-[acyl-carrier-protein] synthase III: 140803003, 140839409.

## Further reactions
trans-Hex-2-enoyl-CoA => Hexanoyl-CoA. trans-Hex-2-enoyl-CoA + NADPH + H+ <=> Hexanoyl-CoA + NADP+ (R06985, EC 1.3.1.38). Catalysed by mitochondrial enoyl-[acyl-carrier protein] reductase / trans-2-enoyl-CoA reductase: 140823050.
trans-Oct-2-enoyl-CoA => Octanoyl-CoA. Octanoyl-CoA + NADP+ <=> trans-Oct-2-enoyl-CoA + NADPH + H+ (R03776, EC 1.3.1.38). Catalysed by mitochondrial enoyl-[acyl-carrier protein] reductase / trans-2-enoyl-CoA reductase: 140823050.
trans-Dec-2-enoyl-CoA => Decanoyl-CoA. Decanoyl-CoA + NADP+ <=> trans-Dec-2-enoyl-CoA + NADPH + H+ (R04753, EC 1.3.1.38). Catalysed by mitochondrial enoyl-[acyl-carrier protein] reductase / trans-2-enoyl-CoA reductase: 140823050.
2-trans-Dodecenoyl-CoA => Lauroyl-CoA. Lauroyl-CoA + NADP+ <=> 2-trans-Dodecenoyl-CoA + NADPH + H+ (R03856, EC 1.3.1.38). Catalysed by mitochondrial enoyl-[acyl-carrier protein] reductase / trans-2-enoyl-CoA reductase: 140823050.
trans-Tetradec-2-enoyl-CoA => Tetradecanoyl-CoA. Tetradecanoyl-CoA + NADP+ <=> trans-Tetradec-2-enoyl-CoA + NADPH + H+ (R03989, EC 1.3.1.38). Catalysed by mitochondrial enoyl-[acyl-carrier protein] reductase / trans-2-enoyl-CoA reductase: 140823050.
trans-Hexadec-2-enoyl-CoA => Palmitoyl-CoA. Palmitoyl-CoA + NADP+ <=> trans-Hexadec-2-enoyl-CoA + NADPH + H+ (R01278, EC 1.3.1.38). Catalysed by mitochondrial enoyl-[acyl-carrier protein] reductase / trans-2-enoyl-CoA reductase: 140823050.
(6Z,9Z,12Z,15Z,18Z,21Z)-3-Oxotetracosahexaenoyl-CoA => (4Z,7Z,10Z,13Z,16Z,19Z)-Docosahexaenoyl-CoA. (4Z,7Z,10Z,13Z,16Z,19Z)-Docosahexaenoyl-CoA + Acetyl-CoA <=> CoA + (6Z,9Z,12Z,15Z,18Z,21Z)-3-Oxotetracosahexaenoyl-CoA (R07937, EC 2.3.1.16). Catalysed by acetyl-CoA acyltransferase 1: 140812454, 140814428, 140830878.
(6Z,9Z,12Z,15Z,18Z)-3-Oxotetracosapentaenoyl-CoA => (4Z,7Z,10Z,13Z,16Z)-Docosapentaenoyl-CoA. (4Z,7Z,10Z,13Z,16Z)-Docosapentaenoyl-CoA + Acetyl-CoA <=> CoA + (6Z,9Z,12Z,15Z,18Z)-3-Oxotetracosapentaenoyl-CoA (R07953, EC 2.3.1.16). Catalysed by acetyl-CoA acyltransferase 1: 140812454, 140814428, 140830878.
Hexadecanoic acid => Palmitoyl-CoA. ATP + Hexadecanoic acid + CoA <=> AMP + Palmitoyl-CoA + Diphosphate (R01280, EC 6.2.1.3). Catalysed by long-chain-fatty-acid---CoA ligase: 140808740, 140808848, 140809043, 140826984, 140827356, 140831171, 140832063, 140833045, 140839381, 140840075, 140841567, 140842337.
Hexadecanoyl-[acp] => Hexadecanoic acid. Hexadecanoyl-[acp] + H2O <=> Acyl-carrier protein + Hexadecanoic acid (R01706, EC 3.1.2.14). Catalysed by fatty acyl-ACP thioesterase B: 140804800, 140824559, 140825413, 140832284, 140839622.
Hexadecanoyl-[acp] => 3-Oxostearoyl-[acp]. Hexadecanoyl-[acp] + Malonyl-[acyl-carrier protein] <=> 3-Oxostearoyl-[acp] + Acyl-carrier protein + CO2 (R07762, EC 2.3.1.179). Catalysed by 3-oxoacyl-[acyl-carrier-protein] synthase II: 140803594, 140804187, 140804272, 140811961, 140815322, 140816509, 140825130, 140829118, 140832053.
3-Oxostearoyl-[acp] => (3R)-3-Hydroxyoctadecanoyl-[acyl-carrier protein]. 3-Oxostearoyl-[acp] + NADPH + H+ <=> (3R)-3-Hydroxyoctadecanoyl-[acyl-carrier protein] + NADP+ (R07763, EC 1.1.1.100). Catalysed by 3-oxoacyl-[acyl-carrier protein] reductase: 140809418, 140818187.
(3R)-3-Hydroxyoctadecanoyl-[acyl-carrier protein] => (2E)-Octadecenoyl-[acp]. (3R)-3-Hydroxyoctadecanoyl-[acyl-carrier protein] <=> (2E)-Octadecenoyl-[acp] + H2O (R07764, EC 2.3.1.-, 4.2.1.-). Catalysed by 3-hydroxyacyl-[acyl-carrier-protein] dehydratase: 140810726, 140814790, 140829419.
(2E)-Octadecenoyl-[acp] => Octadecanoyl-[acyl-carrier protein]. (2E)-Octadecenoyl-[acp] + NADH + H+ <=> Octadecanoyl-[acyl-carrier protein] + NAD+ (R07765, EC 1.3.1.9). Catalysed by enoyl-[acyl-carrier protein] reductase I: 140825302, 140832211, 140839470, 140839471, 140840268.
Links Octadecanoyl-[acyl-carrier protein] and Oleoyl-[acyl-carrier protein]. Octadecanoyl-[acyl-carrier protein] + 2 Reduced ferredoxin + Oxygen + 2 H+ <=> Oleoyl-[acyl-carrier protein] + 2 Oxidized ferredoxin + 2 H2O (R03370, EC 1.14.19.2). Catalysed by acyl-[acyl-carrier protein] desaturase: 140804424, 140808020, 140811938, 140814302, 140821257, 140828546, 140828550, 140831812, 140831813, 140831814, 140831817.
Palmitoyl-CoA => Hexadecanoic acid. Palmitoyl-CoA + H2O <=> CoA + Hexadecanoic acid (R01274, EC 3.1.2.22). Catalysed by palmitoyl-protein thioesterase: 140813211, 140814973, 140825279.
3-Oxostearoyl-CoA => 3-Hydroxyoctadecanoyl-CoA. 3-Oxostearoyl-CoA + NADPH + H+ <=> 3-Hydroxyoctadecanoyl-CoA + NADP+ (R07759, EC 1.1.1.330). Catalysed by 17beta-estradiol 17-dehydrogenase / very-long-chain 3-oxoacyl-CoA reductase: 140807985, 140816628, 140826543.
3-Hydroxyoctadecanoyl-CoA => (2E)-Octadecenoyl-CoA. 3-Hydroxyoctadecanoyl-CoA <=> (2E)-Octadecenoyl-CoA + H2O (R07760, EC 4.2.1.134). Catalysed by very-long-chain (3R)-3-hydroxyacyl-CoA dehydratase: 140803032, 140823782, 140841835, 140841850.
(2E)-Octadecenoyl-CoA => Stearoyl-CoA. (2E)-Octadecenoyl-CoA + NADPH + H+ <=> Stearoyl-CoA + NADP+ (R07761, EC 1.3.1.93). Catalysed by very-long-chain enoyl-CoA reductase: 140807690, 140817391.
Links Oleoyl-CoA and Linoleoyl-CoA. Oleoyl-CoA + 2 Ferrocytochrome b5 + Oxygen + 2 H+ <=> Linoleoyl-CoA + 2 Ferricytochrome b5 + 2 H2O (R11043, EC 1.14.19.6). Catalysed by omega-6 fatty acid desaturase / acyl-lipid omega-6 desaturase (Delta-12 desaturase): 140810897, 140825298, 140830679, 140832208.
Malonate => Malonyl-CoA. ATP + Malonate + CoA <=> AMP + Diphosphate + Malonyl-CoA (R12300, EC 6.2.1.76, 6.2.1.-). Catalysed by malonyl-CoA/methylmalonyl-CoA synthetase: 140832695.

## Modules complete in this genome
beta-Oxidation, acyl-CoA synthesis (M00086)
Fatty acid elongation in endoplasmic reticulum (M00415)
Fatty acid biosynthesis, initiation (M00082)
Fatty acid biosynthesis, elongation (M00083)
beta-Oxidation (M00087)
